One subsystem of Gut microbiome atlas model msp_0065, a genome-scale metabolic model of [Ruminococcus] sp. CAG:17 / Blautia sp. 2789STDY5608880 (metagenomic species pangenome msp_0065): 25 reactions.
The model file names no subsystems; reactions are grouped by the subsystem or pathway that their identifiers have in BiGG, VMH, KEGG or MetaCyc, so a group may be only a fragment of its pathway.

1. UDPglucose 4-epimerase, EC 5.1.3.2
   UDP-glucose <-> UDP-galactose  (cytosol)

2. UDP-D-galactopyranose furanomutase, EC 5.4.99.9
   UDP-galactose <-> UDP-D-galacto-1,4-furanose  (cytosol)

3. UDPglucose:alpha-D-galactose-1-phosphate uridylyltransferase, EC 2.7.7.12
   UDP-glucose + D-Galactose 1-phosphate <-> UDP-galactose + Glucose-1-phosphate  (cytosol)

4. Galactosylglycerol galactohydrolase, EC 3.2.1.22
   H2O + Galactosylglycerol -> Glycerol + Galactose  (cytosol)

5. ATP:D-galactose 1-phosphotransferase, EC 2.7.1.6
   ATP + Galactose -> ADP + D-Galactose 1-phosphate  (cytosol)

6. D-Galactose:NAD+ 1-oxidoreductase, EC 1.1.1.21
   NADH + H+ + Galactose <-> NAD + Dulcose  (cytosol)

7. D-Galactose:NADP+ 1-oxidoreductase, EC 1.1.1.21
   NADPH + H+ + Galactose <-> NADP + Dulcose  (cytosol)

8. 1-alpha-D-Galactosyl-myo-inositol galactohydrolase, EC 3.2.1.22
   H2O + Galactinol -> Galactose + L-Inositol  (cytosol)

9. Epimelibiose galactohydrolase, EC 3.2.1.22
   H2O + Epimelibiose -> Galactose + D-Mannose  (cytosol)

10. Melibiitol galactohydrolase, EC 3.2.1.22
   H2O + Melibiitol -> Galactose + Sorbitol  (cytosol)

11. a-galactosidase (stachyose), EC 3.2.1.22
   H2O + Stachyose -> Galactose + Melitose  (cytosol)

12. Raffinose galactohydrolase, EC 3.2.1.22
   H2O + Melitose -> Sucrose + Galactose  (cytosol)

13. alpha-D-Glucoside glucohydrolase, EC 3.2.1.20, 3.2.1.26, 3.2.1.48
   H2O + Sucrose -> D-Glucose + D-Fructose  (cytosol)

14. Raffinose fructohydrolase, EC 3.2.1.26
   H2O + Melitose -> D-Fructose + Melibiose  (cytosol)

15. alpha-D-Glucoside glucohydrolase, EC 3.2.1.20, 3.2.1.22
   H2O + Melibiose -> D-Glucose + Galactose  (cytosol)

16. Stachyose fructohydrolase, EC 3.2.1.26
   H2O + Stachyose -> D-Fructose + Manninotriose  (cytosol)

17. rxn03838, EC 3.2.1.22
   H2O + Manninotriose -> Galactose + Melibiose  (cytosol)

18. Galactitol-1-phosphate:NAD oxidoreductase, EC 1.1.1.251
   NAD + Galactitol 1-phosphate <-> NADH + H+ + D-Tagatose 6-phosphate  (cytosol)

19. ATP:D-tagatose-6-phosphate 1-phosphotransferase, EC 2.7.1.11, 2.7.1.144, 2.7.1.145, 2.7.1.56
   ATP + D-Tagatose 6-phosphate -> ADP + D-Tagatose 1,6-biphosphate  (cytosol)

20. D-Tagatose 1,6-bisphosphate triosephosphate lyase, EC 4.1.2.40
   D-Tagatose 1,6-biphosphate <-> Glycerone-phosphate + Glyceraldehyde3-phosphate  (cytosol)

21. ITP:D-Tagatose 6-phosphate 1-phosphotransferase, EC 2.7.1.11
   ITP + D-Tagatose 6-phosphate <-> IDP + D-Tagatose 1,6-biphosphate  (cytosol)

22. CTP:D-Tagatose 6-phosphate 1-phosphotransferase, EC 2.7.1.11
   CTP + D-Tagatose 6-phosphate -> CDP + D-Tagatose 1,6-biphosphate  (cytosol)

23. UTP:D-Tagatose 6-phosphate 1-phosphotransferase, EC 2.7.1.11
   UTP + D-Tagatose 6-phosphate -> UDP + D-Tagatose 1,6-biphosphate  (cytosol)

24. Protein-N(pai)-phosphohistidine:N-Acetyl-D-galactosamine, EC 2.7.1.69
   H+ + N-Acetyl-D-chondrosamine + Protein N-pros-phosphohistidine -> N-Acetyl-D-galactosamine 6-phosphate + Protein histidine  (cytosol)

25. Protein-N(pai)-phosphohistidine:D-Galactosamine, EC 2.7.1.69
   H+ + D-Chondrosamine + Protein N-pros-phosphohistidine -> D-Galactosamine 6-phosphate + Protein histidine  (cytosol)

Subsystem: Galactose metabolism